One subsystem of EMBL GEMs Oceanobacillus jeddahense S5, a genome-scale metabolic model of Oceanobacillus jeddahense S5: 6 reactions and 4 genes.
The model file names no subsystems; reactions are grouped by the subsystem or pathway that their identifiers have in BiGG, VMH, KEGG or MetaCyc, so a group may be only a fragment of its pathway.

1. Lysine oxygenase, EC 1.13.12.2
   L-Lysine + O2 -> CO2 + H+ + H2O + 5-Aminopentanamide  (cytosol)

2. APENTAMAH, EC 3.5.1.30
   H2O + 5-Aminopentanamide -> 5-Aminopentanoate + Ammonia  (cytosol)
   Genes: WP_040978115.1

3. 5-aminopentanoate:2-oxoglutarate aminotransferase, EC 2.6.1.48
   2-Oxoglutarate + 5-Aminopentanoate <-> L-Glutamate + 5-Oxopentanoate  (cytosol)
   Genes: WP_040978917.1

4. Glutarate-semialdehyde:NAD+ oxidoreductase, EC 1.2.1.20
   H2O + NAD+ + 5-Oxopentanoate -> 2 H+ + NADH + Glutarate  (cytosol)
   Genes: WP_017795660.1 or WP_052400743.1

5. Glutaryl-CoA synthetase, EC 6.2.1.6
   ATP + CoA + Glutarate -> ADP + Phosphate + Glutaryl-CoA  (cytosol)

6. Glutaryl-CoA dehydrogenase (citosol), EC 1.3.99.7
   FAD + H+ + Glutaryl-CoA -> Crotonoyl-CoA + CO2 + FADH2  (cytosol)

Subsystem: Lysine metabolism